One subsystem of 262727.7 (emmamglass/PATHGENN), a genome-scale metabolic model of Haemophilus influenzae R2846: 14 reactions and 9 genes.
The model file names no subsystems; reactions are grouped by the subsystem or pathway that their identifiers have in BiGG, VMH, KEGG or MetaCyc, so a group may be only a fragment of its pathway.
Gene identifiers with a prefix, such as hie:R2846_1454, appear to be sequence matches in KEGG and can belong to other species.

1. Pyridoxine:oxygen oxidoreductase (deaminating), EC 1.1.3.12, 1.4.3.5
   Pyridoxol + O2 → Pyridoxal + H2O2  (cytosol)
   Genes: hie:R2846_1454 or masz:C9I28_04545

2. Rxnbwi-11.D, EC 2.7.1.35
   ATP + Pyridoxal ⇌ ADP + Pyridoxal phosphate + H+  (cytosol)
   Genes: rsk:RSKD131_0231 or hip:CGSHiEE_00970

3. Pyridoxamine:oxygen oxidoreductase (deaminating), EC 1.4.3.5
   PM + H2O + O2 → NH3 + H2O2 + Pyridoxal  (cytosol)
   Genes: hie:R2846_1454 or masz:C9I28_04545

4. 2.7.1.35 (Plastidal), EC 2.7.1.-
   ATP + Pyridoxol ⇌ ADP + H+ + Pyridoxine phosphate  (cytosol)
   Genes: rsk:RSKD131_0231 or hip:CGSHiEE_00970

5. 1.4.3.5 (Plastidal)
   O2 + Pyridoxine phosphate → Pyridoxal phosphate + H2O2  (cytosol)
   Genes: hie:R2846_1454 or masz:C9I28_04545

6. 2.7.1.35 (Plastidal)
   ATP + PM ⇌ ADP + H+ + Pyridoxamine phosphate  (cytosol)
   Genes: rsk:RSKD131_0231 or hip:CGSHiEE_00970

7. 1.4.3.5 (Plastidal)
   Pyridoxamine phosphate + H2O + O2 → NH3 + Pyridoxal phosphate + H2O2  (cytosol)
   Genes: hie:R2846_1454 or masz:C9I28_04545

8. O-Phospho-4-hydroxy-L-threonine:2-oxoglutarate aminotransferase, EC 2.6.1.52
   4-(Phosphonooxy)-threonine + 2-Oxoglutarate ⇌ 2-Oxo-3-hydroxy-4-phosphobutanoate + L-Glutamate  (cytosol)
   Genes: hie:R2846_1175

9. 2-(Acetamidomethylene)Succinate Amidohydrolase (Deaminating, Decarboxylating), EC 3.5.1.29
   2-(Acetamidomethylene)succinate + 2 H2O + H+ → 4-Oxobutanoate + CO2 + NH3 + Acetate  (cytosol)
   Genes: mey:TM49_03755

10. O-Phospho-4-hydroxy-L-threonine phospho-lyase (adding water), EC 4.2.3.1
   H2O + 4-(Phosphonooxy)-threonine → 4-Hydroxy-L-threonine + Phosphate  (cytosol)
   Genes: hie:R2846_0556

11. NAD-dependent threonine 4-phosphate dehydrogenase, EC 1.1.1.262
   NAD + 4-(Phosphonooxy)-threonine ⇌ 2-Amino-3-oxo-4-phosphonooxybutyrate + NADH + H+  (cytosol)
   Genes: rhj:HZY79_12550

12. rxn05116
   H+ + 2-Amino-3-oxo-4-phosphonooxybutyrate → CO2 + 3-Amino-2-oxopropyl phosphate  (cytosol)
   Genes: rhj:HZY79_12550

13. pyridoxine 5'-phosphate synthase, EC 2.6.99.2
   3-Amino-2-oxopropyl phosphate + 1-deoxy-D-xylulose5-phosphate → 2 H2O + Phosphate + H+ + Pyridoxine phosphate  (cytosol)
   Genes: ctt:CtCNB1_0984

14. pyridoxamine-5'-phosphate phosphohydrolase, EC 3.1.3.74
   Phosphate + PM → H2O + Pyridoxamine phosphate  (cytosol)

Subsystem: Vitamin B6 metabolism